Tryptophan metabolism in Lactobacillus amylovorus GRL1118
Subsystem of Lactobacillus amylovorus GRL1118 (Tjmoutinho/Lactobacillus), a genome-scale metabolic model of Lactobacillus amylovorus GRL1118. It holds 5 reactions and 2 genes.
The model file names no subsystems; reactions are grouped by the subsystem or pathway that their identifiers have in BiGG, VMH, KEGG or MetaCyc, so a group may be only a fragment of its pathway.

1. 5-Hydroxykynurenamine decarboxy-lyase (rxn03360_c), EC 4.1.1.28
   CO2 + 5-Hydroxykynurenamine ⇌ H+ + 5-Hydroxykynurenine  (cytosol)
   Genes: 695562_._4_._peg_._1112

2. L-Tryptophan decarboxy-lyase (rxn00484_c), EC 4.1.1.105, 4.1.1.28
   L-Tryptophan + H+ → CO2 + Tryptamine  (cytosol)
   Genes: 695562_._4_._peg_._1112

3. rxn03366 (rxn03366_c), EC 1.2.1.-
   H2O + NADP + 5-(2'-Formylethyl)-4,6-dihydroxypicolinate ⇌ NADPH + 2 H+ + 5-(2'-Carboxyethyl)-4,6-dihydroxypicolinate  (cytosol)
   Genes: 695562_._4_._peg_._847

4. rxn03365 (rxn03365_c), EC 1.2.1.-
   H2O + NAD + 5-(2'-Formylethyl)-4,6-dihydroxypicolinate ⇌ NADH + 2 H+ + 5-(2'-Carboxyethyl)-4,6-dihydroxypicolinate  (cytosol)
   Genes: 695562_._4_._peg_._847

5. 5-Hydroxy-L-tryptophan decarboxy-lyase (rxn01948_c), EC 4.1.1.28
   H+ + 5-Hydroxy-L-tryptophan ⇌ CO2 + Serotonin  (cytosol)
   Genes: 695562_._4_._peg_._1112